Roseibacterium-elongatum (paromita98/RECONSTRUCTION-OF-GENOME-SCALE-METABOLIC-MODEL): sterculate biosynthesis
Organism: Roseicyclus elongatus
5 reactions and 2 genes.

1. S-Adenosyl-L-methionine:unsaturated-phospholipid methyltransferase (cyclizing) (rxn06373_c0), EC 2.1.1.79
   S-Adenosyl-L-methionine + Phospholipid olefinic fatty acid → H+ + S-Adenosyl-homocysteine + Phospholipid cyclopropane fatty acid  (cytosol)
   Genes: NZ_CP004372_1_246457_247671 or NZ_CP004372_1_2648987_2650246

2. cyclopropane fatty acid synthase (Phosphatidylethanolamine, n-C16:0) (rxn08206_c0), EC 2.1.1.79
   2 S-Adenosyl-L-methionine + phosphatidylethanolamine dihexadec-9enoyl → 3 H+ + 2 S-Adenosyl-homocysteine + cyclopropane phosphatidylethanolamine dihexadec-9,10-cyclo-anoyl  (cytosol)
   Genes: NZ_CP004372_1_246457_247671 or NZ_CP004372_1_2648987_2650246

3. cyclopropane fatty acid synthase (Phosphatidylglycerol, n-C16:0) (rxn08207_c0), EC 2.1.1.79
   2 S-Adenosyl-L-methionine + Phosphatidylglycerol dihexadec-9-enoyl → 2 H+ + 2 S-Adenosyl-homocysteine + cyclopropane phosphatidylglycerol dihexadec-9,10-cyclo-anoyl  (cytosol)
   Genes: NZ_CP004372_1_246457_247671 or NZ_CP004372_1_2648987_2650246

4. cyclopropane fatty acid synthase (Phosphatidylethanolamine, n-C18:0) (rxn08208_c0), EC 2.1.1.79
   2 S-Adenosyl-L-methionine + phosphatidylethanolamine dioctadec-11-enoyl → 3 H+ + 2 S-Adenosyl-homocysteine + cyclopropane phosphatidylethanolamine dioctadec-11,12-cyclo-anoyl  (cytosol)
   Genes: NZ_CP004372_1_246457_247671 or NZ_CP004372_1_2648987_2650246

5. cyclopropane fatty acid synthase (Phosphatidylglycerol, n-C18:0) (rxn08209_c0), EC 2.1.1.79
   2 S-Adenosyl-L-methionine + Phosphatidylglycerol dioctadec-11-enoyl → 2 H+ + 2 S-Adenosyl-homocysteine + cyclopropane phosphatidylglycerol dioctadec-11,12-cyclo-anoyl  (cytosol)
   Genes: NZ_CP004372_1_246457_247671 or NZ_CP004372_1_2648987_2650246

Genes: NZ_CP004372_1_246457_247671, NZ_CP004372_1_2648987_2650246